Pyrimidine synthesis in Escherichia coli P0299438 6
Subsystem of AGORA2 Escherichia coli P0299438 6, a genome-scale metabolic model of Escherichia coli P0299438 6, version 2.01. It holds 23 reactions and 18 genes.

1. Carbamoyl-Phosphate Synthase (Glutamine-Hydrolysing) (CBPS), EC 6.3.5.5
   2 ATP + L-glutamine + Water + Bicarbonate -> 2 ADP + Carbamoyl phosphate + L-glutamate + 2 proton + hydrogenphosphate  (cytosol)
   Genes: 1116041.3.27_4.peg or 1116041.3.28_1.peg

2. aspartate carbamoyltransferase (ASPCT), EC 2.1.3.2
   L-aspartate + Carbamoyl phosphate -> N-Carbamoyl-L-aspartate + proton + hydrogenphosphate  (cytosol)
   Genes: 1116041.3.4633_5.peg

3. Dihydroorotase (DHORTS), EC 3.5.2.3
   (S)-dihydroorotate + Water <-> N-Carbamoyl-L-aspartate + proton  (cytosol)
   Genes: 1116041.3.1163_6.peg

4. CTP Synthase (Glutamine) (CTPS2), EC 6.3.4.2
   ATP + L-glutamine + Water + UTP -> ADP + CTP + L-glutamate + 2 proton + hydrogenphosphate  (cytosol)
   Genes: 1116041.3.2958_19.peg

5. dihydoorotic acid dehydrogenase (quinone8) (DHORD2), EC 1.3.5.2
   (S)-dihydroorotate + Ubiquinone-8 -> Orotate + Ubiquinol-8  (cytosol)
   Genes: 1116041.3.1033_7.peg

6. Orotidine-5-phosphate pyrophosphate phosphoribosyltransferase (OROTPT), EC 2.4.2.10
   Orotate + 5-Phospho-alpha-D-ribose 1-diphosphate -> Orotidine 5-phosphate + Diphosphate  (cytosol)
   Genes: 1116041.3.3934_13.peg

7. Orotidine-5-Phosphate Decarboxylase (OMPDC), EC 4.1.1.23
   proton + Orotidine 5-phosphate -> Carbon dioxide + UMP  (cytosol)
   Genes: 1116041.3.1422_14.peg

8. dihydroorotic acid (menaquinone-8) (DHORD5), EC 1.3.5.2
   (S)-dihydroorotate + Menaquinone 8 -> Menaquinol 8 + Orotate  (cytosol)
   Genes: 1116041.3.1033_7.peg

9. Uridine Kinase (ATP:Uridine) (URIK1), EC 2.7.1.213, 2.7.1.48
   ATP + Uridine -> ADP + proton + UMP  (cytosol)
   Genes: ECP02994386_RS11360

10. cytidine kinase (dCTP:Cytidine) (URIK10), EC 2.7.1.48
   Cytidine + dCTP -> CMP + dCDP + proton  (cytosol)
   Genes: ECP02994386_RS11360

11. cytidine kinase (dUTP:Cytidine) (URIK11), EC 2.7.1.48
   Cytidine + dUTP -> CMP + dUDP + proton  (cytosol)
   Genes: ECP02994386_RS11360

12. cytidine kinase (dATP:Cytidine) (URIK12), EC 2.7.1.48
   Cytidine + dATP -> CMP + dADP + proton  (cytosol)
   Genes: ECP02994386_RS11360

13. cytidine kinase (dGTP:Cytidine) (URIK13), EC 2.7.1.48
   Cytidine + dGTP -> CMP + dGDP + proton  (cytosol)
   Genes: ECP02994386_RS11360

14. cytidine kinase (dTTP:Cytidine) (URIK14), EC 2.7.1.48
   Cytidine + dTTP -> CMP + dTDP + proton  (cytosol)
   Genes: ECP02994386_RS11360

15. uridine kinase (GTP:Uridine) (URIK2), EC 2.7.1.48
   GTP + Uridine -> GDP + proton + UMP  (cytosol)
   Genes: ECP02994386_RS11360

16. uridine kinase (ITP:Uridine) (URIK3), EC 2.7.1.48
   ITP(3-) + Uridine -> proton + IDP(3-) + UMP  (cytosol)
   Genes: ECP02994386_RS11360

17. uridine kinase (UTP:Uridine) (URIK4), EC 2.7.1.48
   Uridine + UTP -> proton + UDP + UMP  (cytosol)
   Genes: ECP02994386_RS11360

18. uridine kinase (dCTP:Uridine) (URIK5), EC 2.7.1.48
   dCTP + Uridine -> dCDP + proton + UMP  (cytosol)
   Genes: ECP02994386_RS11360

19. uridine kinase (dUTP:Uridine) (URIK6), EC 2.7.1.48
   dUTP + Uridine -> dUDP + proton + UMP  (cytosol)
   Genes: ECP02994386_RS11360

20. uridine kinase (dATP:Uridine) (URIK7), EC 2.7.1.48
   dATP + Uridine -> dADP + proton + UMP  (cytosol)
   Genes: ECP02994386_RS11360

21. uridine kinase (dGTP:Uridine) (URIK8), EC 2.7.1.48
   dGTP + Uridine -> dGDP + proton + UMP  (cytosol)
   Genes: ECP02994386_RS11360

22. uridine kinase (dTTP:Uridine) (URIK9), EC 2.7.1.48
   dTTP + Uridine -> dTDP + proton + UMP  (cytosol)
   Genes: ECP02994386_RS11360

23. yUMP synthetase (YUMPS), EC 4.2.1.70
   alpha-D-Ribose 5-phosphate + uracil <-> Water + Pseudouridine 5-phosphate  (cytosol)
   Genes: (ECP02994386_RS12850 and ECP02994386_RS17945) or (ECP02994386_RS14420 and ECP02994386_RS07340 and ECP02994386_RS12220 and (ECP02994386_RS00280 or ECP02994386_RS00290) and ECP02994386_RS06190 and ECP02994386_RS06665)

Genes: 1116041.3.4633_5.peg, 1116041.3.27_4.peg, 1116041.3.28_1.peg, 1116041.3.2958_19.peg, 1116041.3.1033_7.peg, 1116041.3.1163_6.peg, 1116041.3.1422_14.peg, 1116041.3.3934_13.peg, ECP02994386_RS11360, ECP02994386_RS12850, ECP02994386_RS17945, ECP02994386_RS14420, ECP02994386_RS07340, ECP02994386_RS12220, ECP02994386_RS00280, ECP02994386_RS00290, ECP02994386_RS06190, ECP02994386_RS06665